Lipopolysaccharide Biosynthesis / Recycling in Cereibacter sphaeroides ATCC 17029
Subsystem of Rhodobacter sphaeroides ATCC 17029 (jmcamza/biotech-strains-gems), a genome-scale metabolic model of Cereibacter sphaeroides ATCC 17029. It holds 16 reactions and 13 genes.
The model file names no subsystems; reactions are grouped by the subsystem or pathway that their identifiers have in BiGG, VMH, KEGG or MetaCyc, so a group may be only a fragment of its pathway.

1. 3-deoxy -D-manno-octulosonic -acid 8-phosphate synthase (KDOPS), EC 2.5.1.55
   D-Arabinose 5-phosphate + H2O + Phosphoenolpyruvate => 3-Deoxy-D-manno-octulosonate 8-phosphate + Phosphate  (cytosol)
   Genes: WP_002724637.1

2. 3-deoxy-manno-octulosonate-8-phosphatase (KDOPP), EC 3.1.3.45
   H2O + 3-Deoxy-D-manno-octulosonate 8-phosphate => 3-Deoxy-D-manno-2-octulosonate + Phosphate  (cytosol)

3. 3-deoxy-manno-octulosonate cytidylyltransferase (KDOCT2), EC 2.7.7.38
   CTP + 3-Deoxy-D-manno-2-octulosonate => CMP-3-deoxy-D-manno-octulosonate + Diphosphate  (cytosol)
   Genes: WP_011841902.1

4. 3-deoxy-D-manno-octulosonic acid transferase (MOAT), EC 2.4.99.12
   CMP-3-deoxy-D-manno-octulosonate + 2,3,2'3'-Tetrakis(beta-hydroxymyristoyl)-D-glucosaminyl-1,6-beta-D-glucosamine 1,4'-bisphosphate => CMP + H+ + KDO-lipid IV(A)  (cytosol)
   Genes: WP_043828003.1

5. 3-deoxy-D-manno-octulosonic acid transferase (MOAT2), EC 2.4.99.13
   CMP-3-deoxy-D-manno-octulosonate + KDO-lipid IV(A) => CMP + H+ + KDO(2)-lipid IV(A)  (cytosol)
   Genes: WP_043828003.1

6. Endotoxin Synthesis (lauroyl transferase) (EDTXS1), EC 2.3.1.241
   Dodecanoyl-ACP (n-C12:0ACP) + KDO(2)-lipid IV(A) => Acyl carrier protein + KDO(2)-lipid IV(A) with laurate  (cytosol)

7. UDP-N-acetylglucosamine acyltransferase (UAGAAT), EC 2.3.1.129
   (R)-3-Hydroxytetradecanoyl-[acyl-carrier protein] + UDP-N-acetyl-D-glucosamine <=> Acyl carrier protein + UDP-3-O-(3-hydroxytetradecanoyl)-N-acetylglucosamine  (cytosol)
   Genes: WP_002719865.1

8. UDP-3-O-acetylglucosamine deacetylase (UHGADA), EC 3.5.1.108
   H2O + UDP-3-O-(3-hydroxytetradecanoyl)-N-acetylglucosamine => Acetate + UDP-3-O-(3-hydroxytetradecanoyl)-D-glucosamine  (cytosol)
   Genes: WP_002719270.1

9. UDP-3-O-(3-hydroxymyristoyl)glucosamine acyltransferase (U23GAAT), EC 2.3.1.191
   (R)-3-Hydroxytetradecanoyl-[acyl-carrier protein] + UDP-3-O-(3-hydroxytetradecanoyl)-D-glucosamine => Acyl carrier protein + H+ + UDP-2,3-bis(3-hydroxytetradecanoyl)glucosamine  (cytosol)
   Genes: WP_009562231.1

10. Lipid A disaccaride synthase (LPADSS), EC 2.4.1.182
   2,3-Bis(3-hydroxytetradecanoyl)-beta-D-glucosaminyl 1-phosphate + UDP-2,3-bis(3-hydroxytetradecanoyl)glucosamine => H+ + Lipid A Disaccharide + UDP  (cytosol)
   Genes: WP_011840977.1

11. Tetraacyldisaccharide 4'kinase (TDSK), EC 2.7.1.130
   ATP + Lipid A Disaccharide => ADP + H+ + 2,3,2'3'-Tetrakis(beta-hydroxymyristoyl)-D-glucosaminyl-1,6-beta-D-glucosamine 1,4'-bisphosphate  (cytosol)
   Genes: WP_011840176.1

12. UDP-sugar hydrolase (USHD), EC 3.6.1.54
   H2O + UDP-2,3-bis(3-hydroxytetradecanoyl)glucosamine => 2 H+ + 2,3-Bis(3-hydroxytetradecanoyl)-beta-D-glucosaminyl 1-phosphate + UMP  (cytosol)
   Genes: WP_011840630.1

13. Endotoxin Synthesis (myristoyl transferase) (EDTXS2), EC 2.3.1.243
   KDO(2)-lipid IV(A) with laurate + Myristoyl-ACP (n-C14:0ACP) => Acyl carrier protein + KDO(2)-lipid (A)  (cytosol)

14. Lipid A transport via ABC system (periplasm) (LIPAabcpp)
   ATP [cytosol] + H2O [cytosol] + KDO(2)-lipid (A) [cytosol] => ADP [cytosol] + H+ [cytosol] + Phosphate [cytosol] + KDO(2)-lipid (A) [periplasm]
   Genes: WP_011840965.1 or WP_011841309.1 or WP_011842667.1

15. Phosphoethanolamine transferase (c-C16:1) (PETNT181pp)
   KDO(2)-lipid (A) + Phosphatidylethanolamine (dioctadec-11-enoyl, n-C18:1) => 1,2-Diacyl-sn-glycerol (dioctadec-11-enoyl, n-C18:1) + Phosphoethanolamine KDO(2)-lipid (A)  (periplasm)
   Genes: WP_011842671.1

16. Phosphoethanolamine lipid A transport via vector (periplasm to extracellular) (ENLIPAtex)
   Phosphoethanolamine KDO(2)-lipid (A) [periplasm] => Phosphoethanolamine KDO(2)-lipid (A) [extracellular space]